One subsystem of 28037.232 (emmamglass/Bacterial_Pathogens_GENRE_Database), a genome-scale metabolic model of Streptococcus mitis: 7 reactions and 1 gene.
The model file names no subsystems; reactions are grouped by the subsystem or pathway that their identifiers have in BiGG, VMH, KEGG or MetaCyc, so a group may be only a fragment of its pathway.
Gene identifiers with a prefix, such as dex:HWD60_13890, appear to be sequence matches in KEGG and can belong to other species.

1. Enoyl-Coa Hydratase (C8:0), EC 4.2.1.17, 4.2.1.74
   (S)-Hydroxyoctanoyl-CoA <-> (2E)-Octenoyl-CoA + H2O  (cytosol)
   Genes: dex:HWD60_13890

2. Enoyl-Coa Hydratase (C6:0), EC 4.2.1.-, 4.2.1.17, 4.2.1.74
   (S)-Hydroxyhexanoyl-CoA <-> (2E)-Hexenoyl-CoA + H2O  (cytosol)
   Genes: dex:HWD60_13890

3. Enoyl-Coa Hydratase (C14:0), EC 4.2.1.17, 4.2.1.74
   (S)-3-Hydroxytetradecanoyl-CoA <-> (2E)-Tetradecenoyl-CoA + H2O  (cytosol)
   Genes: dex:HWD60_13890

4. Enoyl-Coa Hydratase (C12:0), EC 4.2.1.17, 4.2.1.74
   (S)-3-Hydroxydodecanoyl-CoA <-> (2E)-Dodecenoyl-CoA + H2O  (cytosol)
   Genes: dex:HWD60_13890

5. Enoyl-Coa Hydratase (C10:0), EC 4.2.1.17, 4.2.1.74
   (S)-Hydroxydecanoyl-CoA <-> (2E)-Decenoyl-CoA + H2O  (cytosol)
   Genes: dex:HWD60_13890

6. (3S)-3-Hydroxyacyl-CoA hydro-lyase, EC 4.2.1.-, 4.2.1.134, 4.2.1.17
   (S)-3-Hydroxyacyl-CoA <-> trans-2-Enoyl-CoA + H2O  (cytosol)
   Genes: dex:HWD60_13890

7. Enoyl-Coa Hydratase (C16:0), EC 4.2.1.17, 4.2.1.74
   (S)-3-Hydroxyhexadecanoyl-CoA <-> (2E)-Hexadecenoyl-CoA + H2O  (cytosol)
   Genes: dex:HWD60_13890

Subsystem: Fatty acid elongation